One subsystem of Path2Models BMID000000140875, a genome-scale metabolic model of Aeromonas salmonicida (strain A449): 20 reactions and 31 genes.
The model assigns no subsystems; reactions are grouped by the KEGG pathway of their KEGG reaction, so a group may be only a fragment of its pathway. Arrows are two-way because the pipeline did not curate directions.

- H(+) + crotonoyl-CoA(4-) + FADH2 <=> H(+) + butanoyl-CoA + FAD in the intracellular. Butanoyl-CoA:oxygen 2-oxidoreductase (EC 1.3.3.6, 1.3.8.1, 1.3.8.7, 1.3.99.-, 1.3.99.2, 1.3.99.3), encoded by ASA_2784.
- H(+) + NADH(2-) + butanoyl-CoA <=> butanal + CoA + NAD(+) in the intracellular. butanal:NAD+ oxidoreductase (CoA-acylating) (EC 1.2.1.10, 1.2.1.57), encoded by ASA_1695.
- H(+) + NADH(2-) + acetoacetyl-CoA(4-) <=> (S)-3-hydroxybutanoyl-CoA(4-) + NAD(+) in the intracellular. (S)-3-Hydroxybutanoyl-CoA:NAD+ oxidoreductase (EC 1.1.1.157, 1.1.1.211, 1.1.1.35), encoded by ASA_2145 or ASA_4250.
- H2O + crotonoyl-CoA(4-) <=> (S)-3-hydroxybutanoyl-CoA(4-) in the intracellular. (S)-3-Hydroxybutanoyl-CoA hydro-lyase (EC 4.2.1.-, 4.2.1.116, 4.2.1.17, 4.2.1.55), encoded by ASA_2145 or ASA_4250.
- (R)-3-hydroxybutanoyl-CoA(4-) <=> (S)-3-hydroxybutanoyl-CoA(4-) in the intracellular. (S)-3-Hydroxybutanoyl-CoA 3-epimerase (EC 5.1.2.3), encoded by ASA_2145 or ASA_4250.
- H(+) + acetoacetyl-CoA(4-) + NADPH <=> (S)-3-hydroxybutanoyl-CoA(4-) + NADP(+) in the intracellular. (S)-3-Hydroxybutanoyl-CoA:NADP+ oxidoreductase (EC 1.1.1.157, 1.1.1.35), encoded by ASA_2145 or ASA_4250.
- H(+) + acetoacetyl-CoA(4-) + NADPH <=> (R)-3-hydroxybutanoyl-CoA(4-) + NADP(+) in the intracellular. (R)-3-Hydroxybutanoyl-CoA:NADP+ oxidoreductase (EC 1.1.1.36), encoded by ASA_2343.
- CoA + poly(3-hydroxybutyrate) <=> (R)-3-hydroxybutanoyl-CoA(4-) in the intracellular. R04254 (EC 2.3.1.-), encoded by ASA_2280.
- H(+) + NADH(2-) + crotonoyl-CoA(4-) <=> butanoyl-CoA + NAD(+) in the intracellular. Butanoyl-CoA:(acceptor) 2,3-oxidoreductase (EC 1.3.1.44, 1.3.8.1, 1.3.99.2), encoded by ASA_2784.
- CoA + acetoacetyl-CoA(4-) <=> 2 acetyl-CoA(4-) in the intracellular. Acetyl-CoA:acetyl-CoA C-acetyltransferase (EC 2.3.1.16, 2.3.1.9), encoded by ASA_2159.
- acetoacetate + acetyl-CoA(4-) <=> (3S)-3-hydroxy-3-methylglutaryl-CoA(5-) in the intracellular. (S)-3-hydroxy-3-methylglutaryl-CoA acetoacetate-lyase (acetyl-CoA-forming) (EC 4.1.3.4), encoded by ASA_1908.
- CoA + pyruvate <=> acetyl-CoA(4-) + formate in the intracellular. Acetyl-CoA:formate C-acetyltransferase (EC 1.97.1.4, 2.3.1.54), encoded by ASA_2352 or ASA_0419 or ASA_0420 or ASA_0421 or ASA_1467 or ASA_1468.
- H(+) + CO(2) + reduced ferredoxin + acetyl-CoA(4-) <=> CoA + oxidized ferredoxin + pyruvate in the intracellular. pyruvate:ferredoxin 2-oxidoreductase (CoA-acetylating) (EC 1.2.7.-, 1.2.7.1), encoded by ASA_0419 or ASA_0420 or ASA_0421 or ASA_1467 or ASA_1468 or ASA_2352 or ASA_1140.
- H(+) + 2 pyruvate <=> CO(2) + 2-acetyllactate in the intracellular. pyruvate:pyruvate acetaldehydetransferase (decarboxylating) (EC 2.2.1.6, 4.1.3.18), encoded by ASA_0119 or ASA_0120 or ASA_3403 or ASA_3404.
- H(+) + 2-acetyllactate <=> CO(2) + (R)-acetoin in the intracellular. 2-Acetolactate carboxy-lyase (EC 4.1.1.5), encoded by ASA_3211.
- H(+) + L-glutamate <=> CO(2) + 4-aminobutanoate in the intracellular. L-glutamate 1-carboxy-lyase (4-aminobutanoate-forming) (EC 4.1.1.15, 4.1.1.19), encoded by ASA_0823.
- 4-oxobutanoate + L-glutamate <=> 4-aminobutanoate + 2-oxoglutarate in the intracellular. 4-aminobutanoate:2-oxoglutarate aminotransferase (EC 2.6.1.19), encoded by ASA_3021.
- 4-oxobutanoate + L-alanine zwitterion <=> 4-aminobutanoate + pyruvate in the intracellular. 4-aminobutyrate transaminase (pyruvate dependent) (EC 2.6.1.-, 2.6.1.96), encoded by ASA_3021.
- diphosphate(3-) + acetoacetyl-CoA(4-) + AMP <=> CoA + acetoacetate + ATP in the intracellular. Acetoacetate:CoA ligase (AMP-forming) (EC 6.2.1.16), encoded by ASA_4249.
- succinate(2-) + Ubiquinone <=> Ubiquinol + fumarate(2-) in the intracellular. Succinate:ubiquinone oxidoreductase (EC 1.3.5.1), encoded by ASA_1102 or ASA_1103 or ASA_1104 or ASA_1105 or ASA_2358 or ASA_2359 or ASA_2360 or ASA_2361.

Subsystem: Butanoate metabolism